One subsystem of 428_or_mb1_mdr_rdr_dp_mb2_lib_bz_fix (JorgeAEP/JorgeEspejel_MasterThesis), a genome-scale metabolic model of an organism or community that the file does not name: 6 reactions and 4 genes.
The model file names no subsystems; reactions are grouped by the subsystem or pathway that their identifiers have in BiGG, VMH, KEGG or MetaCyc, so a group may be only a fragment of its pathway.

1. Aldehyde dehydrogenase  formaldehyde  NAD, EC 1.2.1.46
   Formaldehyde + H2O + NAD+ -> Formate + 2 H+ + NADH  (cytosol)
   Genes: IHNGAE_03563

2. MYCTR
   2 Mycothiol (reduced) + NADP+ <-> H+ + Mycothiol (oxidized - dimer) + NADPH  (cytosol)

3. MYCTR2
   Oxidized glutathione + 2 Mycothiol (reduced) -> 2 Reduced glutathione + Mycothiol (oxidized - dimer)  (cytosol)

4. Nitronate Monooxygenase
   Ethanolamine + Reduced FMN + O2 -> Acetaldehyde + FMN + Nitrite + 6 H+  (cytosol)
   Genes: IHNGAE_00721 or IHNGAE_01427

5. CMCBTFL
   Carboxymycobactin T (R=8 carbon, final carbon is carboxyl group) [cytosol] + Iron (Fe3+) [extracellular space] -> Iron(III) chelated carboxymycobactin T (R=8 carbon, final carbon is carboxyl group) [cytosol]
   Genes: IHNGAE_03105

6. CMCBTFU
   Iron(III) chelated carboxymycobactin T (R=8 carbon, final carbon is carboxyl group) -> Iron (Fe3+) + Carboxymycobactin T (R=8 carbon, final carbon is carboxyl group)  (cytosol)
   Genes: IHNGAE_03105

Subsystem: Redox Metabolism